One subsystem of F. saccharivorans H1 (complicatedZ/CGP), a genome-scale metabolic model of an organism or community that the file does not name: 11 reactions and 9 genes.
The model file names no subsystems; reactions are grouped by the subsystem or pathway that their identifiers have in BiGG, VMH, KEGG or MetaCyc, so a group may be only a fragment of its pathway.

1. 2,3-Dihydroxy-3-methylbutanoate:NADP+ oxidoreductase (isomerizing), EC 1.1.1.86
   NADPH + H+ + ALCTT <-> NADP + 2,3-Dihydroxy-isovalerate  (cytosol)
   Genes: NOIBFMEG_00459

2. 2,3-Dihydroxy-3-methylbutanoate hydro-lyase, EC 4.2.1.9
   2,3-Dihydroxy-isovalerate -> H2O + 3-Methyl-2-oxobutanoate  (cytosol)
   Genes: NOIBFMEG_00256 or NOIBFMEG_01088

3. ATP:pantothenate 4'-phosphotransferase, EC 2.7.1.33
   ATP + PAN -> ADP + H+ + 4-phosphopantothenate  (cytosol)
   Genes: NOIBFMEG_02089 or NOIBFMEG_02379

4. (R)-4'-Phosphopantothenate:L-cysteine ligase, EC 6.3.2.5
   CTP + L-Cysteine + 4-phosphopantothenate -> PPi + CMP + 2 H+ + (R)-4'-Phosphopantothenoyl-L-cysteine  (cytosol)
   Genes: NOIBFMEG_02090

5. N-[(R)-4'-Phosphopantothenoyl]-L-cysteine carboxy-lyase, EC 4.1.1.36
   H+ + (R)-4'-Phosphopantothenoyl-L-cysteine -> CO2 + Phosphopantetheine  (cytosol)
   Genes: NOIBFMEG_02090

6. ATP:pantetheine-4'-phosphate adenylyltransferase, EC 2.7.7.3
   ATP + Phosphopantetheine -> PPi + Dephospho-CoA  (cytosol)
   Genes: NOIBFMEG_00377

7. ATP:dephospho-CoA 3'-phosphotransferase, EC 2.7.1.24
   ATP + Dephospho-CoA -> ADP + CoA + H+  (cytosol)
   Genes: NOIBFMEG_02146

8. (R)-4'-Phosphopantothenate:L-cysteine ligase, EC 6.3.2.5, 6.3.2.51
   ATP + L-Cysteine + 4-phosphopantothenate -> PPi + AMP + 2 H+ + (R)-4'-Phosphopantothenoyl-L-cysteine  (cytosol)
   Genes: NOIBFMEG_02090

9. ATP:pantothenate 4'-phosphotransferase, EC 2.7.1.33
   ATP + N-Pantothenoylcysteine -> ADP + H+ + (R)-4'-Phosphopantothenoyl-L-cysteine  (cytosol)
   Genes: NOIBFMEG_02089 or NOIBFMEG_02379

10. (R)-Pantoate:NADP+ 2-oxidoreductase, EC 1.1.1.169
   NADP + Pantoate <-> NADPH + H+ + 2-Dehydropantoate  (cytosol)
   Genes: NOIBFMEG_01967

11. ATP:pantothenate 4'-phosphotransferase, EC 2.7.1.33, 2.7.1.34
   ATP + Pantetheine -> ADP + H+ + Phosphopantetheine  (cytosol)
   Genes: NOIBFMEG_02089 or NOIBFMEG_02379

Genes: NOIBFMEG_00256, NOIBFMEG_01088, NOIBFMEG_00377, NOIBFMEG_00459, NOIBFMEG_02090, NOIBFMEG_02146, NOIBFMEG_02089, NOIBFMEG_02379, NOIBFMEG_01967

Subsystem: Pantothenate and CoA biosynthesis